Cofactor and Prosthetic Group Biosynthesis in an organism or community that the file does not name
Subsystem of SRR9220031.asm1 (Gibbons-Lab/2021_microbiome_course_data), a genome-scale metabolic model of an organism or community that the file does not name. It holds 104 reactions and 69 genes.
The model file names no subsystems; reactions are grouped by the subsystem or pathway that their identifiers have in BiGG, VMH, KEGG or MetaCyc, so a group may be only a fragment of its pathway.

1. 4-amino-4-deoxychorismate synthase, EC 2.6.1.85
   Chorismate + L-Glutamine => 4-amino-4-deoxychorismate + L-Glutamate  (cytosol)
   Genes: k141_107_20 or k141_13_14 or (k141_107_20 and k141_13_14)

2. 4-aminobenzoate synthase, EC 4.1.3.38
   4-amino-4-deoxychorismate => 4-Aminobenzoate + H+ + Pyruvate  (cytosol)
   Genes: k141_107_20

3. Dihydropteroate synthase, EC 2.5.1.15
   4-Aminobenzoate + 6-hydroxymethyl-dihydropterin pyrophosphate => Dihydropteroate + Diphosphate  (cytosol)
   Genes: k141_104_3

4. Dihydrofolate synthase, EC 6.3.2.12, 6.3.2.17
   ATP + Dihydropteroate + L-Glutamate => ADP + 7,8-Dihydrofolate + H+ + Phosphate  (cytosol)
   Genes: k141_81_34

5. Dihydrofolate reductase, EC 1.5.1.3
   7,8-Dihydrofolate + H+ + NADPH <=> NADP+ + 5,6,7,8-Tetrahydrofolate  (cytosol)
   Genes: k141_104_3 or k141_32_48 or k141_32_49

6. 1-deoxy-D-xylulose 5-phosphate synthase, EC 2.2.1.7
   Glyceraldehyde 3-phosphate + H+ + Pyruvate => CO2 + 1-deoxy-D-xylulose 5-phosphate  (cytosol)
   Genes: k141_114_21

7. 1-deoxy-D-xylulose reductoisomerase, EC 1.1.1.267
   1-deoxy-D-xylulose 5-phosphate + H+ + NADPH => 2-C-methyl-D-erythritol 4-phosphate + NADP+  (cytosol)
   Genes: k141_62_63

8. 2-C-methyl-D-erythritol 4-phosphate cytidylyltransferase, EC 2.7.7.60
   2-C-methyl-D-erythritol 4-phosphate + CTP + H+ => 4-(cytidine 5'-diphospho)-2-C-methyl-D-erythritol + Diphosphate  (cytosol)
   Genes: k141_74_103

9. 4-(cytidine 5'-diphospho)-2-C-methyl-D-erythritol kinase, EC 2.7.1.148
   4-(cytidine 5'-diphospho)-2-C-methyl-D-erythritol + ATP => 2-phospho-4-(cytidine 5'-diphospho)-2-C-methyl-D-erythritol + ADP + H+  (cytosol)
   Genes: k141_108_17

10. 2-C-methyl-D-erythritol 2,4-cyclodiphosphate synthase, EC 4.6.1.12
   2-phospho-4-(cytidine 5'-diphospho)-2-C-methyl-D-erythritol => 2-C-methyl-D-erythritol 2,4-cyclodiphosphate + CMP  (cytosol)
   Genes: k141_114_158

11. 2C-methyl-D-erythritol 2,4 cyclodiphosphate dehydratase
   2-C-methyl-D-erythritol 2,4-cyclodiphosphate + NADH => 1-hydroxy-2-methyl-2-(E)-butenyl 4-diphosphate + H2O + NAD+  (cytosol)
   Genes: k141_62_64

12. 1-hydroxy-2-methyl-2-(E)-butenyl 4-diphosphate reductase (dmpp), EC 1.17.1.2
   1-hydroxy-2-methyl-2-(E)-butenyl 4-diphosphate + H+ + NADH => Dimethylallyl diphosphate + H2O + NAD+  (cytosol)
   Genes: k141_81_26 or k141_86_6

13. Dimethylallyltranstransferase, EC 2.5.1.1
   Dimethylallyl diphosphate + Isopentenyl diphosphate => Geranyl diphosphate + Diphosphate  (cytosol)
   Genes: k141_49_17

14. Geranyltranstransferase, EC 2.5.1.10
   Geranyl diphosphate + Isopentenyl diphosphate => Farnesyl diphosphate + Diphosphate  (cytosol)
   Genes: k141_49_17 or k141_62_67

15. Octaprenyl pyrophosphate synthase, EC 2.5.1.90
   Farnesyl diphosphate + 5 Isopentenyl diphosphate => All-trans-Octaprenyl diphosphate + 5 Diphosphate  (cytosol)
   Genes: k141_49_17

16. 1,4-dihydroxy-2-naphthoate octaprenyltransferase
   1,4-Dihydroxy-2-naphthoate + All-trans-Octaprenyl diphosphate => 2-Demethylmenaquinone 8 + CO2 + H+ + Diphosphate  (cytosol)
   Genes: k141_32_37

17. S-adenosylmethione:2-demethylmenaquinone methyltransferase
   2-Demethylmenaquinone 8 + S-Adenosyl-L-methionine => S-Adenosyl-L-homocysteine + H+ + Menaquinone 8  (cytosol)

18. L-aspartate oxidase
   L-Aspartate + Menaquinone 8 => H+ + Iminoaspartate + Menaquinol 8  (cytosol)
   Genes: k141_81_11

19. Quinolinate synthase, EC 2.5.1.72
   Dihydroxyacetone phosphate + Iminoaspartate => 2 H2O + Phosphate + Quinolinate  (cytosol)
   Genes: k141_81_12

20. Nicotinate-nucleotide diphosphorylase (carboxylating), EC 2.4.2.19
   2 H+ + 5-Phospho-alpha-D-ribose 1-diphosphate + Quinolinate => CO2 + Nicotinate D-ribonucleotide + Diphosphate  (cytosol)
   Genes: k141_81_10

21. 1,4-dihydroxy-2-naphthoate octaprenyltransferase, EC 2.5.1.74
   1,4-Dihydroxy-2-naphthoate + H+ + All-trans-Octaprenyl diphosphate => 2-Demethylmenaquinol 8 + CO2 + Diphosphate  (cytosol)
   Genes: k141_32_37

22. Hydroxybenzoate octaprenyltransferase, EC 2.5.1.39
   4-Hydroxybenzoate + All-trans-Octaprenyl diphosphate => 3-Octaprenyl-4-hydroxybenzoate + Diphosphate  (cytosol)

23. Octaprenyl-hydroxybenzoate decarboxylase, EC 4.1.1.98
   3-Octaprenyl-4-hydroxybenzoate + H+ => 2-Octaprenylphenol + CO2  (cytosol)

24. 2-Octaprenylphenol hydroxylase
   2-Octaprenylphenol + 0.5 O2 => 2-Octaprenyl-6-hydroxyphenol  (cytosol)
   Genes: k141_78_103

25. Undecaprenyl diphosphate synthase, EC 2.5.1.31
   Farnesyl diphosphate + 8 Isopentenyl diphosphate + H+ => 8 Diphosphate + Undecaprenyl diphosphate  (cytosol)
   Genes: k141_62_67

26. 1-hydroxy-2-methyl-2-(E)-butenyl 4-diphosphate reductase (ipdp), EC 1.17.1.2
   1-hydroxy-2-methyl-2-(E)-butenyl 4-diphosphate + H+ + NADH => H2O + Isopentenyl diphosphate + NAD+  (cytosol)
   Genes: k141_81_26 or k141_86_6

27. Thiazole phosphate synthesis
   ATP + L-Cysteine + 1-deoxy-D-xylulose 5-phosphate + L-Tyrosine => 4-Hydroxy-benzyl alcohol + 4-Methyl-5-(2-phosphoethyl)-thiazole + L-Alanine + AMP + CO2 + H2O + H+ + Diphosphate  (cytosol)
   Genes: k141_114_98 or k141_114_99 or k141_81_9 or (k141_114_98 and k141_114_99) or (k141_114_98 and k141_81_9) or (k141_114_99 and k141_81_9) or (k141_114_98 and k141_114_99 and k141_81_9)

28. Thiamine-phosphate diphosphorylase, EC 2.5.1.3
   2-Methyl-4-amino-5-hydroxymethylpyrimidine diphosphate + 4-Methyl-5-(2-phosphoethyl)-thiazole + H+ => Diphosphate + Thiamin monophosphate  (cytosol)
   Genes: k141_62_78 or k141_62_80

29. Thiamine-phosphate kinase, EC 2.7.4.16
   ATP + Thiamin monophosphate => ADP + Thiamine diphosphate  (cytosol)

30. Thiamin pyrophosphatase, EC 3.6.1.-, 3.6.1.15
   H2O + Thiamine diphosphate => H+ + Phosphate + Thiamin monophosphate  (cytosol)
   Genes: k141_74_144

31. Alanine transaminase
   L-Alanine + Pyridoxal 5'-phosphate => Pyridoxamine 5'-phosphate + Pyruvate  (cytosol)
   Genes: k141_114_123

32. Hypothetical enyme, EC 3.1.3.74
   H2O + Pyridoxamine 5'-phosphate => Phosphate + Pyridoxamine  (cytosol)

33. Pyridoxamine kinase, EC 2.7.1.35
   ATP + Pyridoxamine => ADP + H+ + Pyridoxamine 5'-phosphate  (cytosol)
   Genes: k141_73_32

34. Glutamyl-tRNA synthetase, EC 6.1.1.17, 6.1.1.24
   ATP + L-Glutamate + TRNA (Glu) => AMP + L-Glutamyl-tRNA(Glu) + Diphosphate  (cytosol)
   Genes: k141_78_71

35. Glutamyl-tRNA reductase, EC 1.2.1.70
   L-Glutamyl-tRNA(Glu) + H+ + NADPH => L-Glutamate 1-semialdehyde + NADP+ + TRNA (Glu)  (cytosol)

36. Glutamate-1-semialdehyde aminotransferase, EC 5.4.3.8
   L-Glutamate 1-semialdehyde <=> 5-Amino-4-oxopentanoate  (cytosol)
   Genes: k141_112_27

37. Porphobilinogen synthase, EC 4.2.1.24
   2 5-Amino-4-oxopentanoate => 2 H2O + H+ + Porphobilinogen  (cytosol)

38. Hydroxymethylbilane synthase, EC 2.5.1.61, 4.3.1.8
   H2O + 4 Porphobilinogen => Hydroxymethylbilane + 4 Ammonium  (cytosol)

39. Uroporphyrinogen-III synthase, EC 4.2.1.75
   Hydroxymethylbilane => H2O + Uroporphyrinogen III  (cytosol)

40. Uroporphyrinogen decarboxylase (uroporphyrinogen III), EC 4.1.1.37
   4 H+ + Uroporphyrinogen III => 4 CO2 + Coproporphyrinogen III  (cytosol)

41. Coproporphyrinogen oxidase (O2 required), EC 1.3.3.3
   Coproporphyrinogen III + 2 H+ + O2 => 2 CO2 + 2 H2O + Protoporphyrinogen IX  (cytosol)
   Genes: k141_73_124

42. Protoporphyrinogen oxidase (aerobic), EC 1.3.3.4
   1.5 O2 + Protoporphyrinogen IX => 3 H2O + Protoporphyrin  (cytosol)

43. Ferrochelatase, EC 4.99.1.1
   Fe2+ + Protoporphyrin => 2 H+ + Protoheme  (cytosol)

44. Oxygen Independent coproporphyrinogen-III oxidase, EC 1.3.98.3, 1.3.99.22
   2 S-Adenosyl-L-methionine + Coproporphyrinogen III => 2 CO2 + 2 5'-Deoxyadenosine + 2 L-Methionine + Protoporphyrinogen IX  (cytosol)
   Genes: k141_73_124

45. 5'-deoxyadenosine nuclosidase
   5'-Deoxyadenosine + H2O => 5'-deoxyribose + Adenine  (cytosol)
   Genes: k141_74_109

46. Pyridoxal 5-phosphate synthase, EC 4.3.3.6
   Glyceraldehyde 3-phosphate + L-Glutamine + D-Ribulose 5-phosphate <=> L-Glutamate + 3 H2O + H+ + Phosphate + Pyridoxal 5'-phosphate  (cytosol)
   Genes: k141_114_8 or (k141_114_8 and k141_114_9)

47. D-alanine transaminase
   D-Alanine + Pyridoxal 5'-phosphate => Pyridoxamine 5'-phosphate + Pyruvate  (cytosol)
   Genes: k141_114_123

48. Pyridoxal 5-phosphate phosphatase, EC 3.1.3.74
   H2O + Pyridoxal 5'-phosphate => Phosphate + Pyridoxal  (cytosol)

49. 4-amino-2-methyl-5-phosphomethylpyrimidine synthetase
   5-amino-1-(5-phospho-D-ribosyl)imidazole + H2O + NAD+ => 4-Amino-2-methyl-5-phosphomethylpyrimidine + 2 Formate + 3 H+ + NADH  (cytosol)
   Genes: k141_62_80

50. Phosphomethylpyrimidine kinase, EC 2.7.4.7
   4-Amino-2-methyl-5-phosphomethylpyrimidine + ATP => 2-Methyl-4-amino-5-hydroxymethylpyrimidine diphosphate + ADP  (cytosol)
   Genes: k141_62_78 or k141_73_32

51. 5-amino-6-(5-phosphoribosylamino)uracil reductase, EC 1.1.1.193
   5-Amino-6-(5'-phosphoribosylamino)uracil + H+ + NADPH => 5-Amino-6-(5'-phosphoribitylamino)uracil + NADP+  (cytosol)
   Genes: k141_15_6

52. Pyrimidine phosphatase, EC 3.1.3.-, 3.1.3.104
   5-Amino-6-(5'-phosphoribitylamino)uracil + H2O => 4-(1-D-Ribitylamino)-5-aminouracil + Phosphate  (cytosol)

53. Riboflavin synthase, EC 2.5.1.78, 2.5.1.9
   4-(1-D-Ribitylamino)-5-aminouracil + 3,4-dihydroxy-2-butanone 4-phosphate => 6,7-Dimethyl-8-(1-D-ribityl)lumazine + 2 H2O + Phosphate  (cytosol)

54. Riboflavin synthase, EC 2.5.1.9
   2 6,7-Dimethyl-8-(1-D-ribityl)lumazine => 4-(1-D-Ribitylamino)-5-aminouracil + Riboflavin C17H20N4O6  (cytosol)

55. Riboflavin kinase, EC 2.7.1.26
   ATP + Riboflavin C17H20N4O6 => ADP + FMN C17H19N4O9P + H+  (cytosol)
   Genes: k141_32_4

56. FMN adenylyltransferase, EC 2.7.7.2
   ATP + FMN C17H19N4O9P + H+ => FAD + Diphosphate  (cytosol)
   Genes: k141_32_4

57. L-aspartate oxidase
   L-Aspartate + Ubiquinone-8 => H+ + Iminoaspartate + Ubiquinol-8  (cytosol)
   Genes: k141_81_11

58. L-aspartate oxidase, EC 1.5.99
   L-Aspartate + Fumarate => H+ + Iminoaspartate + Succinate  (cytosol)
   Genes: k141_81_11

59. L-aspartate oxidase, EC 1.4.3.16
   L-Aspartate + O2 => Hydrogen peroxide + H+ + Iminoaspartate  (cytosol)
   Genes: k141_81_11

60. 3,4-Dihydroxy-2-butanone-4-phosphate synthase, EC 4.1.99.12
   D-Ribulose 5-phosphate => 3,4-dihydroxy-2-butanone 4-phosphate + Formate  (cytosol)

61. 1-Deoxy-D-xylulose kinase, EC 2.7.1
   ATP + 1-deoxy-D-xylulose => ADP + 1-deoxy-D-xylulose 5-phosphate + H+  (cytosol)
   Genes: k141_104_37

62. Erythrose 4-phosphate dehydrogenase, EC 1.2.1.72
   D-Erythrose 4-phosphate + H2O + NAD+ <=> 4-Phospho-D-erythronate + 2 H+ + NADH  (cytosol)
   Genes: k141_81_24

63. Erythronate 4-phosphate (4per) dehydrogenase, EC 1.1.1.290
   4-Phospho-D-erythronate + NAD+ <=> H+ + NADH + 2-Oxo-3-hydroxy-4-phosphobutanoate  (cytosol)
   Genes: k141_41_29

64. R01195
   Reduced ferredoxin + H+ + NADP+ => Oxidized ferredoxin + NADPH  (cytosol)
   Genes: k141_92_10

65. GDP diphosphokinase, EC 2.7.6.5
   ATP + GDP => AMP + H+ + Guanosine 3',5'-bis(diphosphate)  (cytosol)
   Genes: k141_19_5 or k141_49_31

66. Guanosine-3',5'-bis(diphosphate) 3'-diphosphatase, EC 3.1.7.2
   H2O + Guanosine 3',5'-bis(diphosphate) => GDP + Diphosphate  (cytosol)
   Genes: k141_19_5 or k141_49_31

67. Glutathione oxidoreductase, EC 1.8.1.7
   Oxidized glutathione + H+ + NADPH <=> 2 Reduced glutathione + NADP+  (cytosol)
   Genes: k141_32_11

68. Glutathione hydralase (periplasmic), EC 3.4.19.13
   Reduced glutathione + H2O => Cys Gly + L-Glutamate  (periplasm)

69. GTP cyclohydrolase I, EC 3.5.4.16
   GTP + H2O => 2-Amino-4-hydroxy-6-(erythro-1,2,3-trihydroxypropyl)dihydropteridine triphosphate + Formate + H+  (cytosol)
   Genes: k141_104_2

70. Dihydroneopterin triphosphate pyrophosphatase, EC 3.6.1.67
   2-Amino-4-hydroxy-6-(erythro-1,2,3-trihydroxypropyl)dihydropteridine triphosphate + H2O => Dihydroneopterin monophosphate + H+ + Diphosphate  (cytosol)
   Genes: k141_74_12 or k141_82_3 or k141_95_11

71. Dihydroneopterin monophosphate dephosphorylase, EC 3.6.1.-
   Dihydroneopterin monophosphate + H2O => Dihydroneopterin + Phosphate  (cytosol)
   Genes: k141_74_12 or k141_82_3 or k141_95_11

72. Dihydroneopterin aldolase reversible, EC 4.1.2.25
   Dihydroneopterin <=> 6-hydroxymethyl dihydropterin + Glycolaldehyde  (cytosol)
   Genes: k141_104_4

73. 6-hydroxymethyl-dihydropterin pyrophosphokinase, EC 2.7.6.3
   6-hydroxymethyl dihydropterin + ATP => 6-hydroxymethyl-dihydropterin pyrophosphate + AMP + H+  (cytosol)
   Genes: k141_104_4

74. GTP diphosphokinase, EC 2.7.6.5
   ATP + GTP => AMP + Guanosine 3'-diphosphate 5'-triphosphate + H+  (cytosol)
   Genes: k141_19_5 or k141_49_31

75. Guanosine 3'-diphosphate 5'-triphosphate 3'-diphosphatase, EC 3.1.7.2
   Guanosine 3'-diphosphate 5'-triphosphate + H2O => GTP + Diphosphate  (cytosol)
   Genes: k141_49_31

76. Guanosine-5'-triphosphate,3'-diphosphate diphosphatase, EC 3.6.1.11, 3.6.1.40
   Guanosine 3'-diphosphate 5'-triphosphate + H2O => H+ + Phosphate + Guanosine 3',5'-bis(diphosphate)  (cytosol)
   Genes: k141_114_136 or k141_35_5

77. Hydroxyethylthiazole kinase, EC 2.7.1.50
   4-Methyl-5-(2-hydroxyethyl)-thiazole + ATP => 4-Methyl-5-(2-phosphoethyl)-thiazole + ADP + H+  (cytosol)
   Genes: k141_62_81

78. Hydroxymethylpyrimidine kinase (ATP), EC 2.7.1.49
   4-Amino-5-hydroxymethyl-2-methylpyrimidine + ATP => 4-Amino-2-methyl-5-phosphomethylpyrimidine + ADP + H+  (cytosol)
   Genes: k141_62_78

79. Isochorismate synthase, EC 5.4.4.2
   Chorismate <=> Isochorismate  (cytosol)

80. Lipoyl-adenylate protein ligase
   Lipoyl-AMP => AMP + Lipoate (protein bound)  (cytosol)
   Genes: k141_97_38

81. L threonine kinase, EC 2.7.1.177
   ATP + L-Threonine => ADP + H+ + L-Threonine O-3-phosphate  (cytosol)
   Genes: k141_107_19 or k141_66_60

82. NAD diphosphatase, EC 3.6.1.22, 3.6.1.9
   H2O + NAD+ => AMP + 2 H+ + NMN  (cytosol)
   Genes: k141_62_17 or k141_97_43

83. Nicotinamide-nucleotide adenylyltransferase, EC 2.7.7.1, 2.7.7.18
   ATP + H+ + NMN => NAD+ + Diphosphate  (cytosol)
   Genes: k141_114_126

84. NAD kinase, EC 2.7.1.23
   ATP + NAD+ => ADP + H+ + NADP+  (cytosol)
   Genes: k141_114_111

85. NAD nucleosidase, EC 3.2.2.5, 3.2.2.6, 3.5.1.-
   H2O + NAD+ => ADPribose + H+ + Nicotinamide  (cytosol)

86. NAD synthase (nh3), EC 6.3.1.5, 6.3.5.1
   ATP + Deamino-NAD+ + Ammonium => AMP + H+ + NAD+ + Diphosphate  (cytosol)
   Genes: k141_73_12

87. Nicotinic acid mononucleotide pyrophosphorylase, EC 6.3.4.21
   ATP + H2O + Nicotinate + 5-Phospho-alpha-D-ribose 1-diphosphate => ADP + Nicotinate D-ribonucleotide + Phosphate + Diphosphate  (cytosol)
   Genes: k141_74_142

88. PDBL_3
   Dihydroxyacetone phosphate + L-Glutamine + D-Ribulose 5-phosphate => L-Glutamate + 3 H2O + H+ + Phosphate + Pyridoxal 5'-phosphate  (cytosol)
   Genes: k141_114_8 and k141_114_9

89. PDBL_4
   Dihydroxyacetone phosphate + L-Glutamine + Alpha-D-Ribose 5-phosphate => L-Glutamate + 3 H2O + H+ + Phosphate + Pyridoxal 5'-phosphate  (cytosol)
   Genes: k141_114_8 and k141_114_9

90. Phosphopantothenoylcysteine decarboxylase, EC 4.1.1.36
   N-((R)-4-Phosphopantothenoyl)-L-cysteine + H+ => CO2 + Pantetheine 4'-phosphate  (cytosol)

91. Pantetheine-phosphate adenylyltransferase, EC 2.7.7.3
   ATP + H+ + Pantetheine 4'-phosphate => Dephospho-CoA + Diphosphate  (cytosol)
   Genes: k141_74_137

92. Dephospho-CoA kinase, EC 2.7.1.24
   ATP + Dephospho-CoA => ADP + CoA + H+  (cytosol)
   Genes: k141_86_7

93. Pyridoxine kinase, EC 2.7.1.35
   ATP + Pyridoxine => ADP + H+ + Pyridoxine 5'-phosphate  (cytosol)
   Genes: k141_73_32

94. Pyridoxine 5'-phosphate oxidase (anaerboic
   NAD+ + Pyridoxine 5'-phosphate => H+ + NADH + Pyridoxal 5'-phosphate  (cytosol)

95. O-succinylbenzoate-CoA synthase, EC 4.2.1.113
   2-Succinyl-6-hydroxy-2,4-cyclohexadiene-1-carboxylate => H2O + O-Succinylbenzoate  (cytosol)

96. O-succinylbenzoate-CoA ligase, EC 6.2.1.26
   ATP + CoA + O-Succinylbenzoate => AMP + Diphosphate + O-Succinylbenzoyl-CoA  (cytosol)
   Genes: k141_73_113

97. Naphthoate synthase, EC 4.1.3.36
   O-Succinylbenzoyl-CoA => CoA + 1,4-Dihydroxy-2-naphthoate  (cytosol)

98. Tyrosine lyase, EC 4.1.99.19
   S-Adenosyl-L-methionine + NADPH + L-Tyrosine => P-Cresol + 5'-Deoxyadenosine + Dehydroglycine + H+ + L-Methionine + NADP+  (cytosol)
   Genes: k141_114_98

99. 3-methyl-2-oxobutanoate hydroxymethyltransferase, EC 2.1.2.11
   3-Methyl-2-oxobutanoate + H2O + 5,10-Methylenetetrahydrofolate => 2-Dehydropantoate + 5,6,7,8-Tetrahydrofolate  (cytosol)

100. 2-dehydropantoate 2-reductase, EC 1.1.1.169
   2-Dehydropantoate + H+ + NADPH => NADP+ + (R)-Pantoate  (cytosol)
   Genes: k141_78_10 or k141_78_9

101. Pantothenate synthase, EC 6.3.2.1
   Beta-Alanine + ATP + (R)-Pantoate => AMP + H+ + (R)-Pantothenate + Diphosphate  (cytosol)
   Genes: k141_18_22

102. Pantothenate kinase, EC 2.7.1.33
   ATP + (R)-Pantothenate => D-4'-Phosphopantothenate + ADP + H+  (cytosol)
   Genes: k141_82_12

103. 4-Hydroxy-L-threonine kinase, EC 2.7.1
   4-Hydroxy-L-threonine + ATP => ADP + H+ + O-Phospho-4-hydroxy-L-threonine  (cytosol)

104. 4-Hydroxy-L-threonine synthase, EC 4.2.3.1
   H2O + O-Phospho-4-hydroxy-L-threonine => 4-Hydroxy-L-threonine + Phosphate  (cytosol)
   Genes: k141_114_122

Genes: k141_114_122, k141_74_109, k141_107_20, k141_13_14, k141_114_123, k141_62_80, k141_15_6, k141_81_11, k141_108_17, k141_73_124, k141_104_3, k141_32_48, k141_32_49, k141_81_34, k141_32_37, k141_104_4, k141_49_17, k141_81_26, k141_86_6, k141_74_12, k141_82_3, k141_95_11, k141_86_7, k141_78_10, k141_78_9, k141_62_63, k141_114_21, k141_104_37, k141_81_24, k141_32_4, k141_92_10, k141_112_27, k141_19_5, k141_49_31, k141_78_71, k141_62_67, k141_32_11, k141_104_2, k141_114_136, k141_35_5, k141_62_81, k141_62_78, k141_97_38, k141_107_19, k141_66_60, k141_62_64, k141_114_158, k141_74_103, k141_62_17, k141_97_43, k141_114_111, k141_73_12, k141_74_142, k141_114_126, k141_81_10, k141_78_103, k141_18_22, k141_114_8, k141_114_9, k141_41_29, k141_73_32, k141_82_12, k141_74_137, k141_81_12, k141_73_113, k141_74_144, k141_114_98, k141_114_99, k141_81_9